1285585.0 (lanl/friendlyNets): One carbon pool by folate
Organism: Megasphaera sp. BL7
9 reactions and 7 genes.
The model file names no subsystems; reactions are grouped by the subsystem or pathway that their identifiers have in BiGG, VMH, KEGG or MetaCyc, so a group may be only a fragment of its pathway.

1. 5-methyltetrahydrofolate:NADP+ oxidoreductase (rxn00910_c0), EC 1.5.1.20
   5-Methyltetrahydrofolate + NADP ⇌ 5-10-Methylenetetrahydrofolate + NADPH + H+  (cytosol)
   Genes: EPP15271.1

2. 5,10-methylenetetrahydrofolate:NADP+ oxidoreductase (rxn00907_c0), EC 1.5.1.5
   NADP + 5-10-Methylenetetrahydrofolate ⇌ 5-10-Methenyltetrahydrofolate + NADPH  (cytosol)
   Genes: EPP17053.1

3. 5,10-Methenyltetrahydrofolate 5-hydrolase(decyclizing) (rxn01211_c0), EC 3.5.4.9
   H2O + 5-10-Methenyltetrahydrofolate ⇌ H+ + 10-Formyltetrahydrofolate  (cytosol)
   Genes: EPP17053.1

4. 5-Formiminotetrahydrofolate ammonia-lyase (cyclizing) (rxn01654_c0), EC 4.3.1.4
   NH3 + 5-10-Methenyltetrahydrofolate → 5-Formiminotetrahydrofolate + 2 H+  (cytosol)
   Genes: EPP15362.1

5. rxn03005 (rxn03005_c0), EC 2.1.2.2
   N-Formyl-GAR + 2 H+ + Tetrahydrofolate ⇌ GAR + H2O + 5-10-Methenyltetrahydrofolate  (cytosol)
   Genes: EPP15653.1

6. 5-Formyltetrahydrofolate cyclo-ligase (ADP-forming) (rxn01653_c0), EC 6.3.3.2
   5-Formyltetrahydrofolate + ATP → ADP + Phosphate + 5-10-Methenyltetrahydrofolate  (cytosol)
   Genes: EPP16880.1

7. Formate:tetrahydrofolate ligase (ADP-forming) (rxn00690_c0), EC 6.3.4.3
   Tetrahydrofolate + ATP + Formate → ADP + Phosphate + 10-Formyltetrahydrofolate  (cytosol)
   Genes: EPP15361.1

8. 5,6,7,8-Tetrahydrofolate:NADP+ oxidoreductase (rxn00686_c0), EC 1.5.1.3
   NADP + Tetrahydrofolate ⇌ NADPH + H+ + Dihydrofolate  (cytosol)
   Genes: EPP15033.1

9. Dihydrofolate:NADP+ oxidoreductase (rxn01602_c0), EC 1.5.1.3
   Dihydrofolate + NADP ⇌ Folate + NADPH + H+  (cytosol)
   Genes: EPP15033.1